output_orthofinder_from_sf301 (PaulineGHG/aucomana): guanosine deoxyribonucleotides de novo biosynthesis II
Organism: an organism or community that the file does not name
3 reactions and 5 genes.

- GDP + a reduced thioredoxin => dGDP + an oxidized thioredoxin + H2O in the cytosol. ribonucleoside-diphosphate reductase 1, beta subunit, B2, encoded by (ECIAI1_2313) or (ECIAI1_2771) or (ECIAI1_2772).
- dGDP + ATP => dGTP + ADP in the cytosol. nucleoside diphosphate kinase, encoded by ECIAI1_2570.
- formate + GTP + H+ => dGTP + CO2 + H2O in the cytosol. anaerobic ribonucleoside-triphosphate reductase, encoded by ECIAI1_4470.